Reactions with no subsystem in Saccharomyces cerevisiae S288C (part 76 of 103)
Subsystem of RBA model of TFA model of The Consensus Genome-Scale Metabolic Model of Yeast (SchubertP/DeleteriousGenes), a genome-scale metabolic model of Saccharomyces cerevisiae S288C. It holds 8844 reactions and 1384 genes.

- 0.05 Ala-tRNA(Ala) + 1.168 GTP + 1.752 H2O + 0.005 Cys-tRNA(Cys) + 0.037 Asp-tRNA(Asp) + 0.038 Glu-tRNA(Glu) + 0.027 Phe-tRNA(Phe) + 0.056 Gly-tRNA(Gly) + 0.009 His-tRNA(His) + 0.035 Ile-tRNA(Ile) + 0.048 Lys-tRNA(Lys) + 0.054 Leu-tRNA(Leu) + 0.01 Met-tRNA(Met) + 0.027 Asn-tRNA(Asn) + 0.019 Pro-tRNA(Pro) + 0.011 Gln-tRNA(Gln) + 0.012 Arg-tRNA(Arg) + 0.051 Ser-tRNA(Ser) + 0.035 Thr-tRNA(Thr) + 0.047 Val-tRNA(Val) + 0.002 Trp-tRNA(Trp) + 0.011 Tyr-tRNA(Tyr) + 0.584 ATP → 0.05 tRNA(Ala) + 1.168 GDP + 1.752 phosphate + 2.336 H+ + 0.005 tRNA(Cys) + 0.037 tRNA(Asp) + 0.038 tRNA(Glu) + 0.027 tRNA(Phe) + 0.056 tRNA(Gly) + 0.009 tRNA(His) + 0.035 tRNA(Ile) + 0.048 tRNA(Lys) + 0.054 tRNA(Leu) + 0.01 tRNA(Met) + 0.027 tRNA(Asn) + 0.019 tRNA(Pro) + 0.011 tRNA(Gln) + 0.012 tRNA(Arg) + 0.051 tRNA(Ser) + 0.035 tRNA(Thr) + 0.047 tRNA(Val) + 0.002 tRNA(Trp) + 0.011 tRNA(Tyr) + 0.584 capacity pm_translation + 0.584 ADP + 0.0292 capacity pm_folding + macromolecule YML070W (P54838) in the cytoplasm. production reaction for YML070W (µmol), no gene assigned.
- macromolecule YML070W (P54838) [cytoplasm] + 13.806 fwd efficiency DHAK_iso2_enzyme [cytoplasm] → 0.584 compartment density for c [cytoplasm] + 0.584 compartment density for cell [cell]. DHAK_iso2_enzyme concentration (µmol), encoded by DAK1 [YML070W].
- macromolecule YML070W (P54838) [cytoplasm] + 8.712 fwd efficiency r_4748_iso2_enzyme [cytoplasm] → 0.584 compartment density for c [cytoplasm] + 0.584 compartment density for cell [cell]. r_4748_iso2_enzyme concentration (µmol), encoded by DAK1 [YML070W].
- 0.016 Ala-tRNA(Ala) + 0.352 GTP + 0.528 H2O + 0.005 Asp-tRNA(Asp) + 0.013 Glu-tRNA(Glu) + 0.007 Phe-tRNA(Phe) + 0.007 Gly-tRNA(Gly) + 0.002 His-tRNA(His) + 0.006 Ile-tRNA(Ile) + 0.027 Lys-tRNA(Lys) + 0.019 Leu-tRNA(Leu) + 0.002 Met-tRNA(Met) + 0.008 Asn-tRNA(Asn) + 0.009 Pro-tRNA(Pro) + 0.006 Gln-tRNA(Gln) + 0.01 Arg-tRNA(Arg) + 0.009 Ser-tRNA(Ser) + 0.007 Thr-tRNA(Thr) + 0.017 Val-tRNA(Val) + 0.001 Trp-tRNA(Trp) + 0.005 Tyr-tRNA(Tyr) + 0.176 ATP → 0.016 tRNA(Ala) + 0.352 GDP + 0.528 phosphate + 0.704 H+ + 0.005 tRNA(Asp) + 0.013 tRNA(Glu) + 0.007 tRNA(Phe) + 0.007 tRNA(Gly) + 0.002 tRNA(His) + 0.006 tRNA(Ile) + 0.027 tRNA(Lys) + 0.019 tRNA(Leu) + 0.002 tRNA(Met) + 0.008 tRNA(Asn) + 0.009 tRNA(Pro) + 0.006 tRNA(Gln) + 0.01 tRNA(Arg) + 0.009 tRNA(Ser) + 0.007 tRNA(Thr) + 0.017 tRNA(Val) + 0.001 tRNA(Trp) + 0.005 tRNA(Tyr) + 0.176 capacity pm_translation + 0.176 ADP + 0.0088 capacity pm_folding + macromolecule YML073C (Q02326) in the cytoplasm. production reaction for YML073C (µmol), no gene assigned.
- 0.09 Ala-tRNA(Ala) + 2.108 GTP + 3.162 H2O + 0.017 Cys-tRNA(Cys) + 0.047 Asp-tRNA(Asp) + 0.055 Glu-tRNA(Glu) + 0.047 Phe-tRNA(Phe) + 0.06 Gly-tRNA(Gly) + 0.018 His-tRNA(His) + 0.068 Ile-tRNA(Ile) + 0.065 Lys-tRNA(Lys) + 0.113 Leu-tRNA(Leu) + 0.025 Met-tRNA(Met) + 0.049 Asn-tRNA(Asn) + 0.039 Pro-tRNA(Pro) + 0.026 Gln-tRNA(Gln) + 0.042 Arg-tRNA(Arg) + 0.1 Ser-tRNA(Ser) + 0.063 Thr-tRNA(Thr) + 0.089 Val-tRNA(Val) + 0.008 Trp-tRNA(Trp) + 0.033 Tyr-tRNA(Tyr) + 1.054 ATP → 0.09 tRNA(Ala) + 2.108 GDP + 3.162 phosphate + 4.216 H+ + 0.017 tRNA(Cys) + 0.047 tRNA(Asp) + 0.055 tRNA(Glu) + 0.047 tRNA(Phe) + 0.06 tRNA(Gly) + 0.018 tRNA(His) + 0.068 tRNA(Ile) + 0.065 tRNA(Lys) + 0.113 tRNA(Leu) + 0.025 tRNA(Met) + 0.049 tRNA(Asn) + 0.039 tRNA(Pro) + 0.026 tRNA(Gln) + 0.042 tRNA(Arg) + 0.1 tRNA(Ser) + 0.063 tRNA(Thr) + 0.089 tRNA(Val) + 0.008 tRNA(Trp) + 0.033 tRNA(Tyr) + 1.054 capacity pm_translation + 1.054 ADP + 0.0527 capacity pm_folding + macromolecule YML075C (P12683) in the cytoplasm. production reaction for YML075C (µmol), no gene assigned.
- macromolecule YML075C (P12683) [cytoplasm] + 242.041 fwd efficiency HMGCOAR_iso2_enzyme [cytoplasm] → 1.054 compartment density for c [cytoplasm] + 1.054 compartment density for cell [cell]. HMGCOAR_iso2_enzyme concentration (µmol), encoded by HMG1 [YML075C].
- 0.006 Ala-tRNA(Ala) [cytoplasm] + 0.118 GTP [cytoplasm] + 0.236 H2O [cytoplasm] + 0.003 Asp-tRNA(Asp) [cytoplasm] + 0.002 Glu-tRNA(Glu) [cytoplasm] + 0.006 Phe-tRNA(Phe) [cytoplasm] + 0.004 Gly-tRNA(Gly) [cytoplasm] + 0.002 Ile-tRNA(Ile) [cytoplasm] + 0.006 Lys-tRNA(Lys) [cytoplasm] + 0.003 Leu-tRNA(Leu) [cytoplasm] + 0.002 Met-tRNA(Met) [cytoplasm] + 0.003 Asn-tRNA(Asn) [cytoplasm] + 0.005 Pro-tRNA(Pro) [cytoplasm] + 0.003 Arg-tRNA(Arg) [cytoplasm] + 0.003 Ser-tRNA(Ser) [cytoplasm] + 0.002 Thr-tRNA(Thr) [cytoplasm] + 0.005 Val-tRNA(Val) [cytoplasm] + 0.001 Trp-tRNA(Trp) [cytoplasm] + 0.003 Tyr-tRNA(Tyr) [cytoplasm] + 0.118 ATP [cytoplasm] + 0.059 ATP [mitochondrion] + 0.059 H2O [mitochondrion] → 0.006 tRNA(Ala) [cytoplasm] + 0.118 GDP [cytoplasm] + 0.236 phosphate [cytoplasm] + 0.295 H+ [cytoplasm] + 0.003 tRNA(Asp) [cytoplasm] + 0.002 tRNA(Glu) [cytoplasm] + 0.006 tRNA(Phe) [cytoplasm] + 0.004 tRNA(Gly) [cytoplasm] + 0.002 tRNA(Ile) [cytoplasm] + 0.006 tRNA(Lys) [cytoplasm] + 0.003 tRNA(Leu) [cytoplasm] + 0.002 tRNA(Met) [cytoplasm] + 0.003 tRNA(Asn) [cytoplasm] + 0.005 tRNA(Pro) [cytoplasm] + 0.003 tRNA(Arg) [cytoplasm] + 0.003 tRNA(Ser) [cytoplasm] + 0.002 tRNA(Thr) [cytoplasm] + 0.005 tRNA(Val) [cytoplasm] + 0.001 tRNA(Trp) [cytoplasm] + 0.003 tRNA(Tyr) [cytoplasm] + 0.059 capacity pm_translation [cytoplasm] + 0.118 ADP [cytoplasm] + 0.00295 capacity pm_folding [cytoplasm] + 0.00295 capacity pm_tom_translocation [cytoplasm] + 0.059 ADP [mitochondrion] + 0.059 phosphate [mitochondrion] + 0.059 H+ [mitochondrion] + 0.00295 capacity pm_tim22_translocation [cytoplasm] + macromolecule YML081C-A (P81450) [mitochondrial membrane]. production reaction for YML081C-A (µmol), no gene assigned.
- 0.034 Ala-tRNA(Ala) + 1.298 GTP + 1.947 H2O + 0.012 Cys-tRNA(Cys) + 0.036 Asp-tRNA(Asp) + 0.064 Glu-tRNA(Glu) + 0.035 Phe-tRNA(Phe) + 0.038 Gly-tRNA(Gly) + 0.016 His-tRNA(His) + 0.043 Ile-tRNA(Ile) + 0.043 Lys-tRNA(Lys) + 0.063 Leu-tRNA(Leu) + 0.012 Met-tRNA(Met) + 0.029 Asn-tRNA(Asn) + 0.026 Pro-tRNA(Pro) + 0.02 Gln-tRNA(Gln) + 0.032 Arg-tRNA(Arg) + 0.045 Ser-tRNA(Ser) + 0.032 Thr-tRNA(Thr) + 0.036 Val-tRNA(Val) + 0.006 Trp-tRNA(Trp) + 0.027 Tyr-tRNA(Tyr) + 0.001 pyridoxal 5'-phosphate + 0.649 ATP → 0.034 tRNA(Ala) + 1.298 GDP + 1.947 phosphate + 2.596 H+ + 0.012 tRNA(Cys) + 0.036 tRNA(Asp) + 0.064 tRNA(Glu) + 0.035 tRNA(Phe) + 0.038 tRNA(Gly) + 0.016 tRNA(His) + 0.043 tRNA(Ile) + 0.043 tRNA(Lys) + 0.063 tRNA(Leu) + 0.012 tRNA(Met) + 0.029 tRNA(Asn) + 0.026 tRNA(Pro) + 0.02 tRNA(Gln) + 0.032 tRNA(Arg) + 0.045 tRNA(Ser) + 0.032 tRNA(Thr) + 0.036 tRNA(Val) + 0.006 tRNA(Trp) + 0.027 tRNA(Tyr) + 0.649 capacity pm_translation + 0.649 ADP + 0.03245 capacity pm_folding + macromolecule YML082W (Q04533) in the cytoplasm. production reaction for YML082W (µmol), no gene assigned.
- macromolecule YML082W (Q04533) [cytoplasm] + 8.874 fwd efficiency SHSL4r_iso2_enzyme [cytoplasm] → 0.649 compartment density for c [cytoplasm] + 0.649 compartment density for cell [cell]. SHSL4r_iso2_enzyme concentration (µmol), encoded by YML082W.
- macromolecule YML082W (Q04533) [cytoplasm] + 9.99 fwd efficiency SHSL1_iso3_enzyme [cytoplasm] → 0.649 compartment density for c [cytoplasm] + 0.649 compartment density for cell [cell]. SHSL1_iso3_enzyme concentration (µmol), encoded by YML082W.
- macromolecule YML082W (Q04533) [cytoplasm] + 7.668 fwd efficiency SHSL2_iso3_enzyme [cytoplasm] + 0.3834 rev efficiency SHSL2_iso3_enzyme [cytoplasm] → 0.649 compartment density for c [cytoplasm] + 0.649 compartment density for cell [cell]. SHSL2_iso3_enzyme concentration (µmol), encoded by YML082W.
- 0.027 Ala-tRNA(Ala) + 1.052 GTP + 1.578 H2O + 0.008 Cys-tRNA(Cys) + 0.027 Asp-tRNA(Asp) + 0.031 Glu-tRNA(Glu) + 0.028 Phe-tRNA(Phe) + 0.035 Gly-tRNA(Gly) + 0.009 His-tRNA(His) + 0.029 Ile-tRNA(Ile) + 0.035 Lys-tRNA(Lys) + 0.043 Leu-tRNA(Leu) + 0.01 Met-tRNA(Met) + 0.031 Asn-tRNA(Asn) + 0.027 Pro-tRNA(Pro) + 0.015 Gln-tRNA(Gln) + 0.02 Arg-tRNA(Arg) + 0.042 Ser-tRNA(Ser) + 0.035 Thr-tRNA(Thr) + 0.039 Val-tRNA(Val) + 0.015 Trp-tRNA(Trp) + 0.02 Tyr-tRNA(Tyr) + 0.001 FAD + 0.526 ATP → 0.027 tRNA(Ala) + 1.052 GDP + 1.578 phosphate + 2.104 H+ + 0.008 tRNA(Cys) + 0.027 tRNA(Asp) + 0.031 tRNA(Glu) + 0.028 tRNA(Phe) + 0.035 tRNA(Gly) + 0.009 tRNA(His) + 0.029 tRNA(Ile) + 0.035 tRNA(Lys) + 0.043 tRNA(Leu) + 0.01 tRNA(Met) + 0.031 tRNA(Asn) + 0.027 tRNA(Pro) + 0.015 tRNA(Gln) + 0.02 tRNA(Arg) + 0.042 tRNA(Ser) + 0.035 tRNA(Thr) + 0.039 tRNA(Val) + 0.015 tRNA(Trp) + 0.02 tRNA(Tyr) + 0.526 capacity pm_translation + 0.526 ADP + 0.0263 capacity pm_folding + macromolecule YML086C (P54783) in the cytoplasm. production reaction for YML086C (µmol), no gene assigned.
- macromolecule YML086C (P54783) [cytoplasm] + 5.256 fwd efficiency r_0319_enzyme [cytoplasm] → 0.526 compartment density for c [cytoplasm] + 0.526 compartment density for cell [cell]. r_0319_enzyme concentration (µmol), encoded by ALO1 [YML086C].
- 0.069 Ala-tRNA(Ala) + 2.196 GTP + 3.294 H2O + 0.007 Cys-tRNA(Cys) + 0.068 Asp-tRNA(Asp) + 0.055 Glu-tRNA(Glu) + 0.043 Phe-tRNA(Phe) + 0.044 Gly-tRNA(Gly) + 0.027 His-tRNA(His) + 0.079 Ile-tRNA(Ile) + 0.065 Lys-tRNA(Lys) + 0.094 Leu-tRNA(Leu) + 0.021 Met-tRNA(Met) + 0.07 Asn-tRNA(Asn) + 0.058 Pro-tRNA(Pro) + 0.061 Gln-tRNA(Gln) + 0.046 Arg-tRNA(Arg) + 0.121 Ser-tRNA(Ser) + 0.058 Thr-tRNA(Thr) + 0.068 Val-tRNA(Val) + 0.013 Trp-tRNA(Trp) + 0.031 Tyr-tRNA(Tyr) + 1.098 ATP → 0.069 tRNA(Ala) + 2.196 GDP + 3.294 phosphate + 4.392 H+ + 0.007 tRNA(Cys) + 0.068 tRNA(Asp) + 0.055 tRNA(Glu) + 0.043 tRNA(Phe) + 0.044 tRNA(Gly) + 0.027 tRNA(His) + 0.079 tRNA(Ile) + 0.065 tRNA(Lys) + 0.094 tRNA(Leu) + 0.021 tRNA(Met) + 0.07 tRNA(Asn) + 0.058 tRNA(Pro) + 0.061 tRNA(Gln) + 0.046 tRNA(Arg) + 0.121 tRNA(Ser) + 0.058 tRNA(Thr) + 0.068 tRNA(Val) + 0.013 tRNA(Trp) + 0.031 tRNA(Tyr) + 1.098 capacity pm_translation + 1.098 ADP + 0.0549 capacity pm_folding + macromolecule YML100W (P38427) in the cytoplasm. production reaction for YML100W (µmol), no gene assigned.
- 0.022 Ala-tRNA(Ala) + 0.452 GTP + 0.678 H2O + 0.002 Cys-tRNA(Cys) + 0.009 Asp-tRNA(Asp) + 0.016 Glu-tRNA(Glu) + 0.011 Phe-tRNA(Phe) + 0.019 Gly-tRNA(Gly) + 0.002 His-tRNA(His) + 0.027 Ile-tRNA(Ile) + 0.017 Lys-tRNA(Lys) + 0.021 Leu-tRNA(Leu) + 0.003 Met-tRNA(Met) + 0.009 Asn-tRNA(Asn) + 0.005 Pro-tRNA(Pro) + 0.01 Gln-tRNA(Gln) + 0.006 Arg-tRNA(Arg) + 0.016 Ser-tRNA(Ser) + 0.01 Thr-tRNA(Thr) + 0.012 Val-tRNA(Val) + 0.009 Tyr-tRNA(Tyr) + 0.226 ATP → 0.022 tRNA(Ala) + 0.452 GDP + 0.678 phosphate + 0.904 H+ + 0.002 tRNA(Cys) + 0.009 tRNA(Asp) + 0.016 tRNA(Glu) + 0.011 tRNA(Phe) + 0.019 tRNA(Gly) + 0.002 tRNA(His) + 0.027 tRNA(Ile) + 0.017 tRNA(Lys) + 0.021 tRNA(Leu) + 0.003 tRNA(Met) + 0.009 tRNA(Asn) + 0.005 tRNA(Pro) + 0.01 tRNA(Gln) + 0.006 tRNA(Arg) + 0.016 tRNA(Ser) + 0.01 tRNA(Thr) + 0.012 tRNA(Val) + 0.009 tRNA(Tyr) + 0.226 capacity pm_translation + 0.226 ADP + 0.0113 capacity pm_folding + macromolecule YML106W (P13298) in the cytoplasm. production reaction for YML106W (µmol), no gene assigned.
- macromolecule YML106W (P13298) [cytoplasm] + 6.72812 fwd efficiency ORPT_iso1_enzyme [cytoplasm] + 7.47569 rev efficiency ORPT_iso1_enzyme [cytoplasm] → 0.226 compartment density for c [cytoplasm] + 0.226 compartment density for cell [cell]. ORPT_iso1_enzyme concentration (µmol), encoded by URA5 [YML106W].
- 0.017 Ala-tRNA(Ala) [cytoplasm] + 0.614 GTP [cytoplasm] + 1.228 H2O [cytoplasm] + 0.004 Cys-tRNA(Cys) [cytoplasm] + 0.021 Asp-tRNA(Asp) [cytoplasm] + 0.02 Glu-tRNA(Glu) [cytoplasm] + 0.018 Phe-tRNA(Phe) [cytoplasm] + 0.021 Gly-tRNA(Gly) [cytoplasm] + 0.006 His-tRNA(His) [cytoplasm] + 0.02 Ile-tRNA(Ile) [cytoplasm] + 0.024 Lys-tRNA(Lys) [cytoplasm] + 0.024 Leu-tRNA(Leu) [cytoplasm] + 0.01 Met-tRNA(Met) [cytoplasm] + 0.013 Asn-tRNA(Asn) [cytoplasm] + 0.011 Pro-tRNA(Pro) [cytoplasm] + 0.01 Gln-tRNA(Gln) [cytoplasm] + 0.014 Arg-tRNA(Arg) [cytoplasm] + 0.028 Ser-tRNA(Ser) [cytoplasm] + 0.013 Thr-tRNA(Thr) [cytoplasm] + 0.019 Val-tRNA(Val) [cytoplasm] + 0.003 Trp-tRNA(Trp) [cytoplasm] + 0.011 Tyr-tRNA(Tyr) [cytoplasm] + 0.614 ATP [cytoplasm] + 0.307 ATP [mitochondrion] + 0.307 H2O [mitochondrion] → 0.017 tRNA(Ala) [cytoplasm] + 0.614 GDP [cytoplasm] + 1.228 phosphate [cytoplasm] + 1.535 H+ [cytoplasm] + 0.004 tRNA(Cys) [cytoplasm] + 0.021 tRNA(Asp) [cytoplasm] + 0.02 tRNA(Glu) [cytoplasm] + 0.018 tRNA(Phe) [cytoplasm] + 0.021 tRNA(Gly) [cytoplasm] + 0.006 tRNA(His) [cytoplasm] + 0.02 tRNA(Ile) [cytoplasm] + 0.024 tRNA(Lys) [cytoplasm] + 0.024 tRNA(Leu) [cytoplasm] + 0.01 tRNA(Met) [cytoplasm] + 0.013 tRNA(Asn) [cytoplasm] + 0.011 tRNA(Pro) [cytoplasm] + 0.01 tRNA(Gln) [cytoplasm] + 0.014 tRNA(Arg) [cytoplasm] + 0.028 tRNA(Ser) [cytoplasm] + 0.013 tRNA(Thr) [cytoplasm] + 0.019 tRNA(Val) [cytoplasm] + 0.003 tRNA(Trp) [cytoplasm] + 0.011 tRNA(Tyr) [cytoplasm] + 0.307 capacity pm_translation [cytoplasm] + 0.614 ADP [cytoplasm] + 0.01535 capacity pm_folding [cytoplasm] + 0.01535 capacity pm_tom_translocation [cytoplasm] + 0.307 ADP [mitochondrion] + 0.307 phosphate [mitochondrion] + 0.307 H+ [mitochondrion] + 0.01535 capacity pm_tim23_translocation [cytoplasm] + macromolecule YML110C (P49017) [mitochondrion]. production reaction for YML110C (µmol), no gene assigned.
- 0.041 Ala-tRNA(Ala) [cytoplasm] + 1.026 GTP [cytoplasm] + 2.052 H2O [cytoplasm] + 0.02 Asp-tRNA(Asp) [cytoplasm] + 0.031 Glu-tRNA(Glu) [cytoplasm] + 0.028 Phe-tRNA(Phe) [cytoplasm] + 0.033 Gly-tRNA(Gly) [cytoplasm] + 0.011 His-tRNA(His) [cytoplasm] + 0.034 Ile-tRNA(Ile) [cytoplasm] + 0.043 Lys-tRNA(Lys) [cytoplasm] + 0.056 Leu-tRNA(Leu) [cytoplasm] + 0.006 Met-tRNA(Met) [cytoplasm] + 0.029 Asn-tRNA(Asn) [cytoplasm] + 0.026 Pro-tRNA(Pro) [cytoplasm] + 0.015 Gln-tRNA(Gln) [cytoplasm] + 0.022 Arg-tRNA(Arg) [cytoplasm] + 0.036 Ser-tRNA(Ser) [cytoplasm] + 0.031 Thr-tRNA(Thr) [cytoplasm] + 0.029 Val-tRNA(Val) [cytoplasm] + 0.004 Trp-tRNA(Trp) [cytoplasm] + 0.018 Tyr-tRNA(Tyr) [cytoplasm] + 0.001 FAD [cytoplasm] + 1.026 ATP [cytoplasm] + 0.513 ATP [mitochondrion] + 0.513 H2O [mitochondrion] → 0.041 tRNA(Ala) [cytoplasm] + 1.026 GDP [cytoplasm] + 2.052 phosphate [cytoplasm] + 2.565 H+ [cytoplasm] + 0.02 tRNA(Asp) [cytoplasm] + 0.031 tRNA(Glu) [cytoplasm] + 0.028 tRNA(Phe) [cytoplasm] + 0.033 tRNA(Gly) [cytoplasm] + 0.011 tRNA(His) [cytoplasm] + 0.034 tRNA(Ile) [cytoplasm] + 0.043 tRNA(Lys) [cytoplasm] + 0.056 tRNA(Leu) [cytoplasm] + 0.006 tRNA(Met) [cytoplasm] + 0.029 tRNA(Asn) [cytoplasm] + 0.026 tRNA(Pro) [cytoplasm] + 0.015 tRNA(Gln) [cytoplasm] + 0.022 tRNA(Arg) [cytoplasm] + 0.036 tRNA(Ser) [cytoplasm] + 0.031 tRNA(Thr) [cytoplasm] + 0.029 tRNA(Val) [cytoplasm] + 0.004 tRNA(Trp) [cytoplasm] + 0.018 tRNA(Tyr) [cytoplasm] + 0.513 capacity pm_translation [cytoplasm] + 1.026 ADP [cytoplasm] + 0.02565 capacity pm_folding [cytoplasm] + 0.02565 capacity pm_tom_translocation [cytoplasm] + 0.513 ADP [mitochondrion] + 0.513 phosphate [mitochondrion] + 0.513 H+ [mitochondrion] + 0.02565 capacity pm_tim23_translocation [cytoplasm] + macromolecule YML120C (P32340) [mitochondrion]. production reaction for YML120C (µmol), no gene assigned.
- 2 macromolecule YML120C (P32340) [mitochondrion] + 15.066 fwd efficiency NADH2_u6m_enzyme [cytoplasm] → 1.026 compartment density for m [mitochondrion] + 1.026 compartment density for cell [cell]. NADH2_u6m_enzyme concentration (µmol), encoded by NDI1 [YML120C].
- 0.052 Ala-tRNA(Ala) [cytoplasm] + 1.174 GTP [cytoplasm] + 4.109 H2O [cytoplasm] + 0.012 Cys-tRNA(Cys) [cytoplasm] + 0.027 Asp-tRNA(Asp) [cytoplasm] + 0.028 Glu-tRNA(Glu) [cytoplasm] + 0.03 Phe-tRNA(Phe) [cytoplasm] + 0.054 Gly-tRNA(Gly) [cytoplasm] + 0.018 His-tRNA(His) [cytoplasm] + 0.054 Ile-tRNA(Ile) [cytoplasm] + 0.025 Lys-tRNA(Lys) [cytoplasm] + 0.058 Leu-tRNA(Leu) [cytoplasm] + 0.013 Met-tRNA(Met) [cytoplasm] + 0.023 Asn-tRNA(Asn) [cytoplasm] + 0.019 Pro-tRNA(Pro) [cytoplasm] + 0.02 Gln-tRNA(Gln) [cytoplasm] + 0.02 Arg-tRNA(Arg) [cytoplasm] + 0.035 Ser-tRNA(Ser) [cytoplasm] + 0.039 Thr-tRNA(Thr) [cytoplasm] + 0.031 Val-tRNA(Val) [cytoplasm] + 0.009 Trp-tRNA(Trp) [cytoplasm] + 0.02 Tyr-tRNA(Tyr) [cytoplasm] + 2.935 ATP [cytoplasm] + 0.001 GPI anchored protein (1 short and 1 long chain FAs) [endoplasmic reticulum] + 0.002 protein N-glycosylated [cell envelope] → 0.052 tRNA(Ala) [cytoplasm] + 1.174 GDP [cytoplasm] + 4.109 phosphate [cytoplasm] + 4.696 H+ [cytoplasm] + 0.012 tRNA(Cys) [cytoplasm] + 0.027 tRNA(Asp) [cytoplasm] + 0.028 tRNA(Glu) [cytoplasm] + 0.03 tRNA(Phe) [cytoplasm] + 0.054 tRNA(Gly) [cytoplasm] + 0.018 tRNA(His) [cytoplasm] + 0.054 tRNA(Ile) [cytoplasm] + 0.025 tRNA(Lys) [cytoplasm] + 0.058 tRNA(Leu) [cytoplasm] + 0.013 tRNA(Met) [cytoplasm] + 0.023 tRNA(Asn) [cytoplasm] + 0.019 tRNA(Pro) [cytoplasm] + 0.02 tRNA(Gln) [cytoplasm] + 0.02 tRNA(Arg) [cytoplasm] + 0.035 tRNA(Ser) [cytoplasm] + 0.039 tRNA(Thr) [cytoplasm] + 0.031 tRNA(Val) [cytoplasm] + 0.009 tRNA(Trp) [cytoplasm] + 0.02 tRNA(Tyr) [cytoplasm] + 0.587 capacity pm_translation [cytoplasm] + 2.935 ADP [cytoplasm] + 0.02935 capacity pm_folding [cytoplasm] + 0.003 protein [endoplasmic reticulum] + 0.587 capacity pm_secretion [cytoplasm] + macromolecule YML123C (P25297) [cell envelope]. production reaction for YML123C (µmol), no gene assigned.
- macromolecule YML123C (P25297) [cell envelope] + 45 fwd efficiency tx_pi_c2ce_iso3_enzyme [cytoplasm] + 45 rev efficiency tx_pi_c2ce_iso3_enzyme [cytoplasm] → 0.587 compartment density for ce [cell envelope] + 0.587 compartment density for cell [cell]. tx_pi_c2ce_iso3_enzyme concentration (µmol), encoded by PHO84 [YML123C].
- macromolecule YML123C (P25297) [cell envelope] + 40.9091 fwd efficiency PIt2r_iso2_enzyme [cytoplasm] → 0.587 compartment density for ce [cell envelope] + 0.587 compartment density for cell [cell]. PIt2r_iso2_enzyme concentration (µmol), encoded by PHO84 [YML123C].
- 0.015 Ala-tRNA(Ala) [cytoplasm] + 0.624 GTP [cytoplasm] + 1.248 H2O [cytoplasm] + 0.001 Cys-tRNA(Cys) [cytoplasm] + 0.021 Asp-tRNA(Asp) [cytoplasm] + 0.02 Glu-tRNA(Glu) [cytoplasm] + 0.009 Phe-tRNA(Phe) [cytoplasm] + 0.022 Gly-tRNA(Gly) [cytoplasm] + 0.007 His-tRNA(His) [cytoplasm] + 0.023 Ile-tRNA(Ile) [cytoplasm] + 0.019 Lys-tRNA(Lys) [cytoplasm] + 0.033 Leu-tRNA(Leu) [cytoplasm] + 0.006 Met-tRNA(Met) [cytoplasm] + 0.014 Asn-tRNA(Asn) [cytoplasm] + 0.015 Pro-tRNA(Pro) [cytoplasm] + 0.007 Gln-tRNA(Gln) [cytoplasm] + 0.013 Arg-tRNA(Arg) [cytoplasm] + 0.022 Ser-tRNA(Ser) [cytoplasm] + 0.016 Thr-tRNA(Thr) [cytoplasm] + 0.025 Val-tRNA(Val) [cytoplasm] + 0.004 Trp-tRNA(Trp) [cytoplasm] + 0.02 Tyr-tRNA(Tyr) [cytoplasm] + 0.001 FAD [cytoplasm] + 0.624 ATP [cytoplasm] + 0.312 ATP [mitochondrion] + 0.312 H2O [mitochondrion] → 0.015 tRNA(Ala) [cytoplasm] + 0.624 GDP [cytoplasm] + 1.248 phosphate [cytoplasm] + 1.56 H+ [cytoplasm] + 0.001 tRNA(Cys) [cytoplasm] + 0.021 tRNA(Asp) [cytoplasm] + 0.02 tRNA(Glu) [cytoplasm] + 0.009 tRNA(Phe) [cytoplasm] + 0.022 tRNA(Gly) [cytoplasm] + 0.007 tRNA(His) [cytoplasm] + 0.023 tRNA(Ile) [cytoplasm] + 0.019 tRNA(Lys) [cytoplasm] + 0.033 tRNA(Leu) [cytoplasm] + 0.006 tRNA(Met) [cytoplasm] + 0.014 tRNA(Asn) [cytoplasm] + 0.015 tRNA(Pro) [cytoplasm] + 0.007 tRNA(Gln) [cytoplasm] + 0.013 tRNA(Arg) [cytoplasm] + 0.022 tRNA(Ser) [cytoplasm] + 0.016 tRNA(Thr) [cytoplasm] + 0.025 tRNA(Val) [cytoplasm] + 0.004 tRNA(Trp) [cytoplasm] + 0.02 tRNA(Tyr) [cytoplasm] + 0.312 capacity pm_translation [cytoplasm] + 0.624 ADP [cytoplasm] + 0.0156 capacity pm_folding [cytoplasm] + 0.0156 capacity pm_tom_translocation [cytoplasm] + 0.312 ADP [mitochondrion] + 0.312 phosphate [mitochondrion] + 0.312 H+ [mitochondrion] + 0.0156 capacity pm_tim23_translocation [cytoplasm] + macromolecule YML125C (Q12746) [mitochondrion]. production reaction for YML125C (µmol), no gene assigned.
- macromolecule YML125C (Q12746) [mitochondrion] + 54.396 fwd efficiency FCYTOB5OXR_m_iso3_enzyme [cytoplasm] + 54.396 rev efficiency FCYTOB5OXR_m_iso3_enzyme [cytoplasm] → 0.312 compartment density for m [mitochondrion] + 0.312 compartment density for cell [cell]. FCYTOB5OXR_m_iso3_enzyme concentration (µmol), encoded by PGA3 [YML125C].
- macromolecule YML125C (Q12746) [mitochondrion] + 104.686 fwd efficiency r_4196_iso2_enzyme [cytoplasm] + 84.3963 rev efficiency r_4196_iso2_enzyme [cytoplasm] → 0.312 compartment density for m [mitochondrion] + 0.312 compartment density for cell [cell]. r_4196_iso2_enzyme concentration (µmol), encoded by PGA3 [YML125C].
- 0.032 Ala-tRNA(Ala) [cytoplasm] + 0.982 GTP [cytoplasm] + 1.964 H2O [cytoplasm] + 0.008 Cys-tRNA(Cys) [cytoplasm] + 0.033 Asp-tRNA(Asp) [cytoplasm] + 0.023 Glu-tRNA(Glu) [cytoplasm] + 0.018 Phe-tRNA(Phe) [cytoplasm] + 0.034 Gly-tRNA(Gly) [cytoplasm] + 0.008 His-tRNA(His) [cytoplasm] + 0.029 Ile-tRNA(Ile) [cytoplasm] + 0.043 Lys-tRNA(Lys) [cytoplasm] + 0.042 Leu-tRNA(Leu) [cytoplasm] + 0.008 Met-tRNA(Met) [cytoplasm] + 0.027 Asn-tRNA(Asn) [cytoplasm] + 0.016 Pro-tRNA(Pro) [cytoplasm] + 0.021 Gln-tRNA(Gln) [cytoplasm] + 0.017 Arg-tRNA(Arg) [cytoplasm] + 0.035 Ser-tRNA(Ser) [cytoplasm] + 0.031 Thr-tRNA(Thr) [cytoplasm] + 0.034 Val-tRNA(Val) [cytoplasm] + 0.004 Trp-tRNA(Trp) [cytoplasm] + 0.028 Tyr-tRNA(Tyr) [cytoplasm] + 0.982 ATP [cytoplasm] + 0.491 ATP [mitochondrion] + 0.491 H2O [mitochondrion] → 0.032 tRNA(Ala) [cytoplasm] + 0.982 GDP [cytoplasm] + 1.964 phosphate [cytoplasm] + 2.455 H+ [cytoplasm] + 0.008 tRNA(Cys) [cytoplasm] + 0.033 tRNA(Asp) [cytoplasm] + 0.023 tRNA(Glu) [cytoplasm] + 0.018 tRNA(Phe) [cytoplasm] + 0.034 tRNA(Gly) [cytoplasm] + 0.008 tRNA(His) [cytoplasm] + 0.029 tRNA(Ile) [cytoplasm] + 0.043 tRNA(Lys) [cytoplasm] + 0.042 tRNA(Leu) [cytoplasm] + 0.008 tRNA(Met) [cytoplasm] + 0.027 tRNA(Asn) [cytoplasm] + 0.016 tRNA(Pro) [cytoplasm] + 0.021 tRNA(Gln) [cytoplasm] + 0.017 tRNA(Arg) [cytoplasm] + 0.035 tRNA(Ser) [cytoplasm] + 0.031 tRNA(Thr) [cytoplasm] + 0.034 tRNA(Val) [cytoplasm] + 0.004 tRNA(Trp) [cytoplasm] + 0.028 tRNA(Tyr) [cytoplasm] + 0.491 capacity pm_translation [cytoplasm] + 0.982 ADP [cytoplasm] + 0.02455 capacity pm_folding [cytoplasm] + 0.02455 capacity pm_tom_translocation [cytoplasm] + 0.491 ADP [mitochondrion] + 0.491 phosphate [mitochondrion] + 0.491 H+ [mitochondrion] + 0.02455 capacity pm_tim23_translocation [cytoplasm] + macromolecule YML126C (P54839) [mitochondrion]. production reaction for YML126C (µmol), no gene assigned.
- 2 macromolecule YML126C (P54839) [mitochondrion] + 37.6209 fwd efficiency HMGCOASm_enzyme [cytoplasm] → 0.982 compartment density for m [mitochondrion] + 0.982 compartment density for cell [cell]. HMGCOASm_enzyme concentration (µmol), encoded by ERG13 [YML126C].
- 0.057 Ala-tRNA(Ala) [cytoplasm] + 1.412 GTP [cytoplasm] + 4.942 H2O [cytoplasm] + 0.01 Cys-tRNA(Cys) [cytoplasm] + 0.044 Asp-tRNA(Asp) [cytoplasm] + 0.025 Glu-tRNA(Glu) [cytoplasm] + 0.029 Phe-tRNA(Phe) [cytoplasm] + 0.053 Gly-tRNA(Gly) [cytoplasm] + 0.004 His-tRNA(His) [cytoplasm] + 0.037 Ile-tRNA(Ile) [cytoplasm] + 0.024 Lys-tRNA(Lys) [cytoplasm] + 0.064 Leu-tRNA(Leu) [cytoplasm] + 0.014 Met-tRNA(Met) [cytoplasm] + 0.061 Asn-tRNA(Asn) [cytoplasm] + 0.027 Pro-tRNA(Pro) [cytoplasm] + 0.014 Gln-tRNA(Gln) [cytoplasm] + 0.018 Arg-tRNA(Arg) [cytoplasm] + 0.097 Ser-tRNA(Ser) [cytoplasm] + 0.064 Thr-tRNA(Thr) [cytoplasm] + 0.03 Val-tRNA(Val) [cytoplasm] + 0.011 Trp-tRNA(Trp) [cytoplasm] + 0.023 Tyr-tRNA(Tyr) [cytoplasm] + 3.53 ATP [cytoplasm] + 0.001 GPI anchored protein (1 short and 1 long chain FAs) [endoplasmic reticulum] + 0.002 protein N-glycosylated [cell envelope] → 0.057 tRNA(Ala) [cytoplasm] + 1.412 GDP [cytoplasm] + 4.942 phosphate [cytoplasm] + 5.648 H+ [cytoplasm] + 0.01 tRNA(Cys) [cytoplasm] + 0.044 tRNA(Asp) [cytoplasm] + 0.025 tRNA(Glu) [cytoplasm] + 0.029 tRNA(Phe) [cytoplasm] + 0.053 tRNA(Gly) [cytoplasm] + 0.004 tRNA(His) [cytoplasm] + 0.037 tRNA(Ile) [cytoplasm] + 0.024 tRNA(Lys) [cytoplasm] + 0.064 tRNA(Leu) [cytoplasm] + 0.014 tRNA(Met) [cytoplasm] + 0.061 tRNA(Asn) [cytoplasm] + 0.027 tRNA(Pro) [cytoplasm] + 0.014 tRNA(Gln) [cytoplasm] + 0.018 tRNA(Arg) [cytoplasm] + 0.097 tRNA(Ser) [cytoplasm] + 0.064 tRNA(Thr) [cytoplasm] + 0.03 tRNA(Val) [cytoplasm] + 0.011 tRNA(Trp) [cytoplasm] + 0.023 tRNA(Tyr) [cytoplasm] + 0.706 capacity pm_translation [cytoplasm] + 3.53 ADP [cytoplasm] + 0.0353 capacity pm_folding [cytoplasm] + 0.003 protein [endoplasmic reticulum] + 0.706 capacity pm_secretion [cytoplasm] + macromolecule YMR006C (Q03674) [cell envelope]. production reaction for YMR006C (µmol), no gene assigned.
- macromolecule YMR006C (Q03674) [cell envelope] + 46.116 fwd efficiency r_3057_iso1_enzyme [cytoplasm] → 0.706 compartment density for ce [cell envelope] + 0.706 compartment density for cell [cell]. r_3057_iso1_enzyme concentration (µmol), encoded by PLB2 [YMR006C].
- macromolecule YMR006C (Q03674) [cell envelope] + 46.116 fwd efficiency r_3067_iso1_enzyme [cytoplasm] → 0.706 compartment density for ce [cell envelope] + 0.706 compartment density for cell [cell]. r_3067_iso1_enzyme concentration (µmol), encoded by PLB2 [YMR006C].
- macromolecule YMR006C (Q03674) [cell envelope] + 46.116 fwd efficiency r_3055_iso1_enzyme [cytoplasm] → 0.706 compartment density for ce [cell envelope] + 0.706 compartment density for cell [cell]. r_3055_iso1_enzyme concentration (µmol), encoded by PLB2 [YMR006C].
- macromolecule YMR006C (Q03674) [cell envelope] + 46.116 fwd efficiency r_3059_iso1_enzyme [cytoplasm] → 0.706 compartment density for ce [cell envelope] + 0.706 compartment density for cell [cell]. r_3059_iso1_enzyme concentration (µmol), encoded by PLB2 [YMR006C].
- macromolecule YMR006C (Q03674) [cell envelope] + 46.116 fwd efficiency r_3062_iso1_enzyme [cytoplasm] → 0.706 compartment density for ce [cell envelope] + 0.706 compartment density for cell [cell]. r_3062_iso1_enzyme concentration (µmol), encoded by PLB2 [YMR006C].
- macromolecule YMR006C (Q03674) [cell envelope] + 46.116 fwd efficiency r_3068_iso1_enzyme [cytoplasm] → 0.706 compartment density for ce [cell envelope] + 0.706 compartment density for cell [cell]. r_3068_iso1_enzyme concentration (µmol), encoded by PLB2 [YMR006C].
- macromolecule YMR006C (Q03674) [cell envelope] + 46.116 fwd efficiency r_3060_iso1_enzyme [cytoplasm] → 0.706 compartment density for ce [cell envelope] + 0.706 compartment density for cell [cell]. r_3060_iso1_enzyme concentration (µmol), encoded by PLB2 [YMR006C].
- macromolecule YMR006C (Q03674) [cell envelope] + 46.116 fwd efficiency r_3054_iso1_enzyme [cytoplasm] → 0.706 compartment density for ce [cell envelope] + 0.706 compartment density for cell [cell]. r_3054_iso1_enzyme concentration (µmol), encoded by PLB2 [YMR006C].
- macromolecule YMR006C (Q03674) [cell envelope] + 46.116 fwd efficiency r_3053_iso1_enzyme [cytoplasm] → 0.706 compartment density for ce [cell envelope] + 0.706 compartment density for cell [cell]. r_3053_iso1_enzyme concentration (µmol), encoded by PLB2 [YMR006C].
- macromolecule YMR006C (Q03674) [cell envelope] + 46.116 fwd efficiency r_3047_iso1_enzyme [cytoplasm] → 0.706 compartment density for ce [cell envelope] + 0.706 compartment density for cell [cell]. r_3047_iso1_enzyme concentration (µmol), encoded by PLB2 [YMR006C].
- macromolecule YMR006C (Q03674) [cell envelope] + 46.116 fwd efficiency r_3065_iso1_enzyme [cytoplasm] → 0.706 compartment density for ce [cell envelope] + 0.706 compartment density for cell [cell]. r_3065_iso1_enzyme concentration (µmol), encoded by PLB2 [YMR006C].
- macromolecule YMR006C (Q03674) [cell envelope] + 46.116 fwd efficiency r_3051_iso1_enzyme [cytoplasm] → 0.706 compartment density for ce [cell envelope] + 0.706 compartment density for cell [cell]. r_3051_iso1_enzyme concentration (µmol), encoded by PLB2 [YMR006C].
- macromolecule YMR006C (Q03674) [cell envelope] + 46.116 fwd efficiency r_3052_iso1_enzyme [cytoplasm] → 0.706 compartment density for ce [cell envelope] + 0.706 compartment density for cell [cell]. r_3052_iso1_enzyme concentration (µmol), encoded by PLB2 [YMR006C].
- macromolecule YMR006C (Q03674) [cell envelope] + 46.116 fwd efficiency r_3050_iso1_enzyme [cytoplasm] → 0.706 compartment density for ce [cell envelope] + 0.706 compartment density for cell [cell]. r_3050_iso1_enzyme concentration (µmol), encoded by PLB2 [YMR006C].
- macromolecule YMR006C (Q03674) [cell envelope] + 46.116 fwd efficiency r_3069_iso1_enzyme [cytoplasm] → 0.706 compartment density for ce [cell envelope] + 0.706 compartment density for cell [cell]. r_3069_iso1_enzyme concentration (µmol), encoded by PLB2 [YMR006C].
- macromolecule YMR006C (Q03674) [cell envelope] + 46.116 fwd efficiency r_3063_iso1_enzyme [cytoplasm] → 0.706 compartment density for ce [cell envelope] + 0.706 compartment density for cell [cell]. r_3063_iso1_enzyme concentration (µmol), encoded by PLB2 [YMR006C].
- macromolecule YMR006C (Q03674) [cell envelope] + 46.116 fwd efficiency r_3046_iso1_enzyme [cytoplasm] → 0.706 compartment density for ce [cell envelope] + 0.706 compartment density for cell [cell]. r_3046_iso1_enzyme concentration (µmol), encoded by PLB2 [YMR006C].
- macromolecule YMR006C (Q03674) [cell envelope] + 46.116 fwd efficiency r_3049_iso1_enzyme [cytoplasm] → 0.706 compartment density for ce [cell envelope] + 0.706 compartment density for cell [cell]. r_3049_iso1_enzyme concentration (µmol), encoded by PLB2 [YMR006C].
- macromolecule YMR006C (Q03674) [cell envelope] + 46.116 fwd efficiency r_3064_iso1_enzyme [cytoplasm] → 0.706 compartment density for ce [cell envelope] + 0.706 compartment density for cell [cell]. r_3064_iso1_enzyme concentration (µmol), encoded by PLB2 [YMR006C].
- macromolecule YMR006C (Q03674) [cell envelope] + 46.116 fwd efficiency r_3058_iso1_enzyme [cytoplasm] → 0.706 compartment density for ce [cell envelope] + 0.706 compartment density for cell [cell]. r_3058_iso1_enzyme concentration (µmol), encoded by PLB2 [YMR006C].
- macromolecule YMR006C (Q03674) [cell envelope] + 46.116 fwd efficiency r_3056_iso1_enzyme [cytoplasm] → 0.706 compartment density for ce [cell envelope] + 0.706 compartment density for cell [cell]. r_3056_iso1_enzyme concentration (µmol), encoded by PLB2 [YMR006C].
- macromolecule YMR006C (Q03674) [cell envelope] + 46.116 fwd efficiency r_3066_iso1_enzyme [cytoplasm] → 0.706 compartment density for ce [cell envelope] + 0.706 compartment density for cell [cell]. r_3066_iso1_enzyme concentration (µmol), encoded by PLB2 [YMR006C].
- macromolecule YMR006C (Q03674) [cell envelope] + 46.116 fwd efficiency r_3061_iso1_enzyme [cytoplasm] → 0.706 compartment density for ce [cell envelope] + 0.706 compartment density for cell [cell]. r_3061_iso1_enzyme concentration (µmol), encoded by PLB2 [YMR006C].
- macromolecule YMR006C (Q03674) [cell envelope] + 46.116 fwd efficiency r_3048_iso1_enzyme [cytoplasm] → 0.706 compartment density for ce [cell envelope] + 0.706 compartment density for cell [cell]. r_3048_iso1_enzyme concentration (µmol), encoded by PLB2 [YMR006C].
- 0.059 Ala-tRNA(Ala) [cytoplasm] + 1.328 GTP [cytoplasm] + 4.648 H2O [cytoplasm] + 0.009 Cys-tRNA(Cys) [cytoplasm] + 0.047 Asp-tRNA(Asp) [cytoplasm] + 0.022 Glu-tRNA(Glu) [cytoplasm] + 0.035 Phe-tRNA(Phe) [cytoplasm] + 0.051 Gly-tRNA(Gly) [cytoplasm] + 0.006 His-tRNA(His) [cytoplasm] + 0.031 Ile-tRNA(Ile) [cytoplasm] + 0.022 Lys-tRNA(Lys) [cytoplasm] + 0.064 Leu-tRNA(Leu) [cytoplasm] + 0.01 Met-tRNA(Met) [cytoplasm] + 0.062 Asn-tRNA(Asn) [cytoplasm] + 0.024 Pro-tRNA(Pro) [cytoplasm] + 0.016 Gln-tRNA(Gln) [cytoplasm] + 0.019 Arg-tRNA(Arg) [cytoplasm] + 0.074 Ser-tRNA(Ser) [cytoplasm] + 0.048 Thr-tRNA(Thr) [cytoplasm] + 0.033 Val-tRNA(Val) [cytoplasm] + 0.013 Trp-tRNA(Trp) [cytoplasm] + 0.019 Tyr-tRNA(Tyr) [cytoplasm] + 3.32 ATP [cytoplasm] + 0.001 GPI anchored protein (1 short and 1 long chain FAs) [endoplasmic reticulum] + 0.002 protein N-glycosylated [cell envelope] → 0.059 tRNA(Ala) [cytoplasm] + 1.328 GDP [cytoplasm] + 4.648 phosphate [cytoplasm] + 5.312 H+ [cytoplasm] + 0.009 tRNA(Cys) [cytoplasm] + 0.047 tRNA(Asp) [cytoplasm] + 0.022 tRNA(Glu) [cytoplasm] + 0.035 tRNA(Phe) [cytoplasm] + 0.051 tRNA(Gly) [cytoplasm] + 0.006 tRNA(His) [cytoplasm] + 0.031 tRNA(Ile) [cytoplasm] + 0.022 tRNA(Lys) [cytoplasm] + 0.064 tRNA(Leu) [cytoplasm] + 0.01 tRNA(Met) [cytoplasm] + 0.062 tRNA(Asn) [cytoplasm] + 0.024 tRNA(Pro) [cytoplasm] + 0.016 tRNA(Gln) [cytoplasm] + 0.019 tRNA(Arg) [cytoplasm] + 0.074 tRNA(Ser) [cytoplasm] + 0.048 tRNA(Thr) [cytoplasm] + 0.033 tRNA(Val) [cytoplasm] + 0.013 tRNA(Trp) [cytoplasm] + 0.019 tRNA(Tyr) [cytoplasm] + 0.664 capacity pm_translation [cytoplasm] + 3.32 ADP [cytoplasm] + 0.0332 capacity pm_folding [cytoplasm] + 0.003 protein [endoplasmic reticulum] + 0.664 capacity pm_secretion [cytoplasm] + macromolecule YMR008C (P39105) [cell envelope]. production reaction for YMR008C (µmol), no gene assigned.
- macromolecule YMR008C (P39105) [cell envelope] + 29.448 fwd efficiency r_3041_enzyme [cytoplasm] → 0.664 compartment density for ce [cell envelope] + 0.664 compartment density for cell [cell]. r_3041_enzyme concentration (µmol), encoded by PLB1 [YMR008C].
- macromolecule YMR008C (P39105) [cell envelope] + 29.448 fwd efficiency r_3040_enzyme [cytoplasm] → 0.664 compartment density for ce [cell envelope] + 0.664 compartment density for cell [cell]. r_3040_enzyme concentration (µmol), encoded by PLB1 [YMR008C].
- macromolecule YMR008C (P39105) [cell envelope] + 29.448 fwd efficiency r_3047_iso2_enzyme [cytoplasm] → 0.664 compartment density for ce [cell envelope] + 0.664 compartment density for cell [cell]. r_3047_iso2_enzyme concentration (µmol), encoded by PLB1 [YMR008C].
- macromolecule YMR008C (P39105) [cell envelope] + 29.448 fwd efficiency r_3051_iso2_enzyme [cytoplasm] → 0.664 compartment density for ce [cell envelope] + 0.664 compartment density for cell [cell]. r_3051_iso2_enzyme concentration (µmol), encoded by PLB1 [YMR008C].
- macromolecule YMR008C (P39105) [cell envelope] + 29.448 fwd efficiency r_3037_enzyme [cytoplasm] → 0.664 compartment density for ce [cell envelope] + 0.664 compartment density for cell [cell]. r_3037_enzyme concentration (µmol), encoded by PLB1 [YMR008C].
- macromolecule YMR008C (P39105) [cell envelope] + 29.448 fwd efficiency r_3056_iso2_enzyme [cytoplasm] → 0.664 compartment density for ce [cell envelope] + 0.664 compartment density for cell [cell]. r_3056_iso2_enzyme concentration (µmol), encoded by PLB1 [YMR008C].
- macromolecule YMR008C (P39105) [cell envelope] + 29.448 fwd efficiency r_3054_iso2_enzyme [cytoplasm] → 0.664 compartment density for ce [cell envelope] + 0.664 compartment density for cell [cell]. r_3054_iso2_enzyme concentration (µmol), encoded by PLB1 [YMR008C].
- macromolecule YMR008C (P39105) [cell envelope] + 29.448 fwd efficiency r_3036_enzyme [cytoplasm] → 0.664 compartment density for ce [cell envelope] + 0.664 compartment density for cell [cell]. r_3036_enzyme concentration (µmol), encoded by PLB1 [YMR008C].
- macromolecule YMR008C (P39105) [cell envelope] + 29.448 fwd efficiency r_3039_enzyme [cytoplasm] → 0.664 compartment density for ce [cell envelope] + 0.664 compartment density for cell [cell]. r_3039_enzyme concentration (µmol), encoded by PLB1 [YMR008C].
- macromolecule YMR008C (P39105) [cell envelope] + 29.448 fwd efficiency r_3043_enzyme [cytoplasm] → 0.664 compartment density for ce [cell envelope] + 0.664 compartment density for cell [cell]. r_3043_enzyme concentration (µmol), encoded by PLB1 [YMR008C].
- macromolecule YMR008C (P39105) [cell envelope] + 29.448 fwd efficiency r_3038_enzyme [cytoplasm] → 0.664 compartment density for ce [cell envelope] + 0.664 compartment density for cell [cell]. r_3038_enzyme concentration (µmol), encoded by PLB1 [YMR008C].
- macromolecule YMR008C (P39105) [cell envelope] + 29.448 fwd efficiency r_3057_iso2_enzyme [cytoplasm] → 0.664 compartment density for ce [cell envelope] + 0.664 compartment density for cell [cell]. r_3057_iso2_enzyme concentration (µmol), encoded by PLB1 [YMR008C].
- macromolecule YMR008C (P39105) [cell envelope] + 29.448 fwd efficiency r_3050_iso2_enzyme [cytoplasm] → 0.664 compartment density for ce [cell envelope] + 0.664 compartment density for cell [cell]. r_3050_iso2_enzyme concentration (µmol), encoded by PLB1 [YMR008C].
- macromolecule YMR008C (P39105) [cell envelope] + 29.448 fwd efficiency r_3048_iso2_enzyme [cytoplasm] → 0.664 compartment density for ce [cell envelope] + 0.664 compartment density for cell [cell]. r_3048_iso2_enzyme concentration (µmol), encoded by PLB1 [YMR008C].
- macromolecule YMR008C (P39105) [cell envelope] + 29.448 fwd efficiency r_3052_iso2_enzyme [cytoplasm] → 0.664 compartment density for ce [cell envelope] + 0.664 compartment density for cell [cell]. r_3052_iso2_enzyme concentration (µmol), encoded by PLB1 [YMR008C].
- macromolecule YMR008C (P39105) [cell envelope] + 29.448 fwd efficiency r_3049_iso2_enzyme [cytoplasm] → 0.664 compartment density for ce [cell envelope] + 0.664 compartment density for cell [cell]. r_3049_iso2_enzyme concentration (µmol), encoded by PLB1 [YMR008C].
- macromolecule YMR008C (P39105) [cell envelope] + 23.328 fwd efficiency r_3042_enzyme [cytoplasm] → 0.664 compartment density for ce [cell envelope] + 0.664 compartment density for cell [cell]. r_3042_enzyme concentration (µmol), encoded by PLB1 [YMR008C].
- macromolecule YMR008C (P39105) [cell envelope] + 29.448 fwd efficiency r_3044_enzyme [cytoplasm] → 0.664 compartment density for ce [cell envelope] + 0.664 compartment density for cell [cell]. r_3044_enzyme concentration (µmol), encoded by PLB1 [YMR008C].
- macromolecule YMR008C (P39105) [cell envelope] + 29.448 fwd efficiency r_3053_iso2_enzyme [cytoplasm] → 0.664 compartment density for ce [cell envelope] + 0.664 compartment density for cell [cell]. r_3053_iso2_enzyme concentration (µmol), encoded by PLB1 [YMR008C].
- macromolecule YMR008C (P39105) [cell envelope] + 29.448 fwd efficiency r_3046_iso2_enzyme [cytoplasm] → 0.664 compartment density for ce [cell envelope] + 0.664 compartment density for cell [cell]. r_3046_iso2_enzyme concentration (µmol), encoded by PLB1 [YMR008C].